Arachidonic acid metabolism in an organism or community that the file does not name
Subsystem of ReconX (opencobra/cobratoolbox), a genome-scale metabolic model of an organism or community that the file does not name. It holds 64 reactions and 14 genes.

- H2O + 5(S),6(S)-epoxy-15(R)-hydroxyeicosatetraenoate ⇌ 15-epi-lipoxin A4 in the peroxisome. RE1952_Peroxisome (EC 3.3.2.9, 3.3.2.10), encoded by '2052;2053'.
- H+ + NADPH + 15-oxo-lipoxin A4 ⇌ NADP+ + 13,14-dihydro-15-oxo-lipoxin A4 in the cytosol. RE1954_Cytosol (EC 1.1.1.-), encoded by '1109;1645;3291;51144'.
- H2O + 5(S),6(S)-epoxy-15(R)-hydroxyeicosatetraenoate ⇌ 15-epi-lipoxin B4 in the peroxisome. RE1956_Peroxisome (EC 3.3.2.9, 3.3.2.10), encoded by '2052;2053'.
- dioxygen + 15(R)-Hydroxy-(5Z,8Z,11Z,13E)-eicosatetraenoate → H2O + 5(S),6(S)-epoxy-15(R)-hydroxyeicosatetraenoate in the endoplasmic reticulum. RE2048_EndoplasmicReticulum (EC 1.13.11.34), encoded by '240'.
- H2O + 5(S),6(S)-epoxy-15(R)-hydroxyeicosatetraenoate ⇌ 15-epi-lipoxin A4 in the endoplasmic reticulum. RE1952_EndoplasmicReticulum (EC 3.3.2.9, 3.3.2.10), encoded by '2052;2053'.
- H2O + 5(S),6(S)-epoxy-15(R)-hydroxyeicosatetraenoate ⇌ 15-epi-lipoxin B4 in the endoplasmic reticulum. RE1956_EndoplasmicReticulum (EC 3.3.2.9, 3.3.2.10), encoded by '2052;2053'.
- dioxygen + 15(R)-Hydroxy-(5Z,8Z,11Z,13E)-eicosatetraenoate → H2O + 5(S),6(S)-epoxy-15(R)-hydroxyeicosatetraenoate in the nucleus. RE2048_Nucleus (EC 1.13.11.34), encoded by '240'.
- H2O + 2-Arachidonoylglycerol ⇌ H+ + arachidonate + glycerol in the cytosol. RE2563 (EC 3.1.-.-), encoded by '5207;5208'.
- dioxygen + H+ + arachidonate + FADH2 → H2O + FAD + 5,6-EET in the cytosol. RE3286_Cytosol (EC 1.14.14.1), encoded by '1543;1544;1545;1548;1549;1551;1553;1555;1558;1559;1562;1565;1571;1572;1573;1576;1577;1580;1588;11283;29785;57834;64816;66002;199974;260293'.
- dioxygen + H+ + arachidonate + FADH2 → H2O + FAD + 11,12-EET in the cytosol. RE3287_Cytosol (EC 1.14.14.1), encoded by '1543;1544;1545;1548;1549;1551;1553;1555;1558;1559;1562;1565;1571;1572;1573;1576;1577;1580;1588;11283;29785;57834;64816;66002;199974;260293'.
- dioxygen + H+ + arachidonate + FADH2 → H2O + FAD + 8,9-EET in the cytosol. RE3288_Cytosol (EC 1.14.14.1), encoded by '1543;1544;1545;1548;1549;1551;1553;1555;1558;1559;1562;1565;1571;1572;1573;1576;1577;1580;1588;11283;29785;57834;64816;66002;199974;260293'.
- dioxygen + H+ + arachidonate + FADH2 → H2O + FAD + 14,15-EET in the cytosol. RE3289_Cytosol (EC 1.14.14.1), encoded by '1543;1544;1545;1548;1549;1551;1553;1555;1558;1559;1562;1565;1571;1572;1573;1576;1577;1580;1588;11283;29785;57834;64816;66002;199974;260293'.
- dioxygen + H+ + 15-Hydroperoxyeicosatetraenoic acid → hydrogen peroxide + 5(S),6(S)-epoxy-15(S)-hydroxy-7E,9E,11Z,13E-eicosatetraenoic acid anion in the cytosol. RE3033_Cytosol (EC 1.13.11.34), encoded by '240'.
- H2O + 5(S),6(S)-epoxy-15(S)-hydroxy-7E,9E,11Z,13E-eicosatetraenoic acid anion ⇌ Lipoxin B4 in the cytosol. RE3038_Cytosol (EC 3.3.2.9, 3.3.2.10), encoded by '2052;2053'.
- dioxygen + 15-Hydroperoxyeicosatetraenoic acid → 5(S),6(S)-epoxy-15(S)-hydroxy-7E,9E,11Z,13E-eicosatetraenoic acid anion + hydrogen peroxide in the endoplasmic reticulum. RE3033_EndoplasmicReticulum (EC 1.13.11.34), encoded by '240'.
- H2O + 5(S),6(S)-epoxy-15(S)-hydroxy-7E,9E,11Z,13E-eicosatetraenoic acid anion ⇌ Lipoxin B4 in the endoplasmic reticulum. RE3038_EndoplasmicReticulum (EC 3.3.2.9, 3.3.2.10), encoded by '2052;2053'.
- H2O + 5(S),6(S)-epoxy-15(S)-hydroxy-7E,9E,11Z,13E-eicosatetraenoic acid anion ⇌ Lipoxin A4 in the endoplasmic reticulum. RE3040_EndoplasmicReticulum (EC 3.3.2.9, 3.3.2.10), encoded by '2052;2053'.
- dioxygen + 15-Hydroperoxyeicosatetraenoic acid → hydrogen peroxide + 5(S),6(S)-epoxy-15(S)-hydroxy-7E,9E,11Z,13E-eicosatetraenoic acid anion in the nucleus. RE3033_Nucleus (EC 1.13.11.34), encoded by '240'.
- H2O + 5(S),6(S)-epoxy-15(S)-hydroxy-7E,9E,11Z,13E-eicosatetraenoic acid anion ⇌ Lipoxin B4 in the nucleus. RE3038_Nucleus (EC 3.3.2.9, 3.3.2.10), encoded by '2052;2053'.
- H+ + 15-Hydroperoxyeicosatetraenoic acid ⇌ 14,15-DiHETE in the cytosol. RE3036_Cytosol (EC 1.13.11.31), encoded by '239'.
- dioxygen + 2 H+ + 14,15-DiHETE → H2O + Lipoxin B4 in the cytosol. RE3044_Cytosol (EC 1.13.11.34), encoded by '240'.
- 15-Hydroperoxyeicosatetraenoic acid ⇌ 14,15-DiHETE in the nucleus. RE3036_Nucleus (EC 1.13.11.31), encoded by '239'.
- 2 H+ + dioxygen + 14,15-DiHETE → H2O + Lipoxin B4 in the nucleus. RE3044_Nucleus (EC 1.13.11.34), encoded by '240'.
- H2O + 5(S),6(S)-epoxy-15(S)-hydroxy-7E,9E,11Z,13E-eicosatetraenoic acid anion ⇌ Lipoxin B4 in the peroxisome. RE3038_Peroxisome (EC 3.3.2.9, 3.3.2.10), encoded by '2052;2053'.
- H2O + 5(S),6(S)-epoxy-15(S)-hydroxy-7E,9E,11Z,13E-eicosatetraenoic acid anion ⇌ Lipoxin A4 in the peroxisome. RE3040_Peroxisome (EC 3.3.2.9, 3.3.2.10), encoded by '2052;2053'.
- H+ + dioxygen + NADPH + Leukotriene A4 → H2O + NADP+ + 5(S),6(S)-epoxy-15(S)-hydroxy-7E,9E,11Z,13E-eicosatetraenoic acid anion in the nucleus. RE3041_Nucleus (EC 1.13.11.31, 1.13.11.34), encoded by '240 or 239'.
- dioxygen + arachidonate + H+ + FADH2 → H2O + FAD + 5,6-EET in the endoplasmic reticulum. RE3286_EndoplasmicReticulum (EC 1.14.14.1), encoded by '1543;1544;1545;1548;1549;1551;1553;1555;1558;1559;1562;1565;1571;1572;1573;1576;1577;1580;1588;11283;29785;57834;64816;66002;199974;260293'.
- dioxygen + arachidonate + H+ + FADH2 → H2O + FAD + 11,12-EET in the endoplasmic reticulum. RE3287_EndoplasmicReticulum (EC 1.14.14.1), encoded by '1543;1544;1545;1548;1549;1551;1553;1555;1558;1559;1562;1565;1571;1572;1573;1576;1577;1580;1588;11283;29785;57834;64816;66002;199974;260293'.
- dioxygen + arachidonate + H+ + FADH2 → H2O + FAD + 8,9-EET in the endoplasmic reticulum. RE3288_EndoplasmicReticulum (EC 1.14.14.1), encoded by '1543;1544;1545;1548;1549;1551;1553;1555;1558;1559;1562;1565;1571;1572;1573;1576;1577;1580;1588;11283;29785;57834;64816;66002;199974;260293'.
- dioxygen + arachidonate + H+ + FADH2 → H2O + FAD + 14,15-EET in the endoplasmic reticulum. RE3289_EndoplasmicReticulum (EC 1.14.14.1), encoded by '1543;1544;1545;1548;1549;1551;1553;1555;1558;1559;1562;1565;1571;1572;1573;1576;1577;1580;1588;11283;29785;57834;64816;66002;199974;260293'.
- dioxygen + H+ + NADPH + 5(S)-HETE → H2O + NADP+ + 20-hydroxy-5S-HETE in the cytosol. RE3474 (EC 1.14.13.30), encoded by '4051;8529;126410'.
- dioxygen + H+ + NADPH + 5(S)-HETE → H2O + NADP+ + 20-hydroxy-5S-HETE in the endoplasmic reticulum. RE3474_EndoplasmicReticulum (EC 1.14.13.30), encoded by '4051;8529;126410'.
- dioxygen + 2 H+ + 5(S)-HETE → H2O + 5,15-DiHETE in the cytosol. RE3475 (EC 1.13.11.34), encoded by '240'.
- 2 H+ + dioxygen + 5(S)-HETE → H2O + 5,15-DiHETE in the nucleus. RE3475_Nucleus (EC 1.13.11.34), encoded by '240'.
- NADP+ + 5(S)-HETE ⇌ H+ + NADPH + 5-oxo-(6E,8Z,11Z,14Z)-eicosatetraenoic acid in the mitochondrion. RE3476_Mitochondria (EC 1.1.1.184), encoded by '873;874;10901'.
- 2 H+ + dioxygen + 5-oxo-(6E,8Z,11Z,14Z)-eicosatetraenoic acid → H2O + 5-oxo-12(S)-hydroxy-eicosa-6E,8Z,10E,14Z-tetraenoate in the mitochondrion. RE3526_Mitochondria (EC 1.13.11.31), encoded by '239'.
- NADP+ + Leukotriene B4 ⇌ H+ + NADPH + 5-oxo-12(S)-hydroxy-eicosa-6E,8Z,10E,14Z-tetraenoate in the mitochondrion. RE3470_Mitochondria (EC 1.1.1.184), encoded by '873;874;10901'.
- NADP+ + 5(S)-HETE ⇌ H+ + NADPH + 5-oxo-(6E,8Z,11Z,14Z)-eicosatetraenoic acid in the peroxisome. RE3476_Peroxisome (EC 1.1.1.184), encoded by '873;874;10901'.
- 2 H+ + dioxygen + 5-oxo-(6E,8Z,11Z,14Z)-eicosatetraenoic acid → H2O + 5-oxo-12(S)-hydroxy-eicosa-6E,8Z,10E,14Z-tetraenoate in the peroxisome. RE3526_Peroxisome (EC 1.13.11.31), encoded by '239'.
- NADP+ + Leukotriene B4 ⇌ H+ + NADPH + 5-oxo-12(S)-hydroxy-eicosa-6E,8Z,10E,14Z-tetraenoate in the peroxisome. RE3470_Peroxisome (EC 1.1.1.184), encoded by '873;874;10901'.
- dioxygen + H+ + 12-hydroxyeicosatetraenoate → H2O + Leukotriene B4 in the cytosol. RE3513_Cytosol (EC 1.13.11.34), encoded by '240'.
- dioxygen + 2 H+ + NADPH + Leukotriene B4 → H2O + NADP+ + 5,12,20-TriHETE in the cytosol. RE3514 (EC 1.14.13.30), encoded by '4051;8529;126410'.
- dioxygen + H+ + 12-hydroxyeicosatetraenoate → H2O + Leukotriene B4 in the endoplasmic reticulum. RE3513_EndoplasmicReticulum (EC 1.13.11.34), encoded by '240'.
- 2 H+ + dioxygen + 12-hydroxyeicosatetraenoate → H2O + Leukotriene B4 in the nucleus. RE3513_Nucleus (EC 1.13.11.34), encoded by '240'.
- dioxygen + H+ + NADPH + (5Z,9E,14Z)-(8xi,11R,12S)-11,12-Epoxy-8-hydroxyicosa-5,9,14-trienoic → H2O + NADP+ + 20-OH-hepoxilin A3 in the cytosol. RE3518 (EC 1.14.13.30), encoded by '4051;8529;126410'.
- dioxygen + H+ + NADPH + (5Z,9E,14Z)-(8xi,11R,12S)-11,12-Epoxy-8-hydroxyicosa-5,9,14-trienoic → H2O + NADP+ + 20-OH-hepoxilin A3 in the endoplasmic reticulum. RE3518_EndoplasmicReticulum (EC 1.14.13.30), encoded by '4051;8529;126410'.
- H2O + (5Z,9E,14Z)-(8xi,11R,12S)-11,12-Epoxy-8-hydroxyicosa-5,9,14-trienoic ⇌ (5Z,9E,14Z)-(8xi,11xi,12S)-8,11,12-Trihydroxyicosa-5,9,14-trienoate in the endoplasmic reticulum. RE3519_EndoplasmicReticulum (EC 3.3.2.9, 3.3.2.10), encoded by '2052;2053'.
- H2O + (5Z,9E,14Z)-(8xi,11R,12S)-11,12-Epoxy-8-hydroxyicosa-5,9,14-trienoic ⇌ (5Z,9E,14Z)-(8xi,11xi,12S)-8,11,12-Trihydroxyicosa-5,9,14-trienoate in the peroxisome. RE3519_Peroxisome (EC 3.3.2.9, 3.3.2.10), encoded by '2052;2053'.
- 12(S)-HPETE ⇌ (5Z,9E,14Z)-(8xi,11R,12S)-11,12-Epoxy-8-hydroxyicosa-5,9,14-trienoic in the extracellular space. RE3520_Extracellular (EC 1.11.1.9), encoded by '2876;2877;2878;2879;2880;2882;257202;'.
- 12(S)-HPETE ⇌ (5Z,9E,14Z)-(8xi,11R,12S)-11,12-Epoxy-8-hydroxyicosa-5,9,14-trienoic in the mitochondrion. RE3520_Mitochondria (EC 1.11.1.9), encoded by '2876;2877;2878;2879;2880;2882;257202'.
- H+ + Reduced glutathione + (5Z,9E,14Z)-(8xi,11R,12S)-11,12-Epoxy-8-hydroxyicosa-5,9,14-trienoic ⇌ hepoxilin A3-C in the mitochondrion. RE3521_Mitochondria (EC 2.5.1.18), encoded by '2938;2939;2940;2941;2944;2946;2947;2948;2949;2950;2952;2953;2954;4257;4258;4259;9446;119391;221357;373156'.
- 12(S)-HPETE ⇌ (5Z,9E,14Z)-(8xi,11R,12S)-11,12-Epoxy-8-hydroxyicosa-5,9,14-trienoic in the nucleus. RE3520_Nucleus (EC 1.11.1.9), encoded by '2876;2877;2878;2879;2880;2882;257202'.
- H+ + Reduced glutathione + (5Z,9E,14Z)-(8xi,11R,12S)-11,12-Epoxy-8-hydroxyicosa-5,9,14-trienoic ⇌ hepoxilin A3-C in the cytosol. RE3521 (EC 2.5.1.18), encoded by '2938;2939;2940;2941;2944;2946;2947;2948;2949;2950;2952;2953;2954;4257;4258;4259;9446;119391;221357;373156'.
- H+ + Reduced glutathione + (5Z,9E,14Z)-(8xi,11R,12S)-11,12-Epoxy-8-hydroxyicosa-5,9,14-trienoic ⇌ hepoxilin A3-C in the endoplasmic reticulum. RE3521_EndoplasmicReticulum (EC 2.5.1.18), encoded by '2938;2939;2940;2941;2944;2946;2947;2948;2949;2950;2952;2953;2954;4257;4258;4259;9446;119391;221357;373156'.
- Reduced glutathione + (5Z,9E,14Z)-(8xi,11R,12S)-11,12-Epoxy-8-hydroxyicosa-5,9,14-trienoic ⇌ hepoxilin A3-C in the peroxisome. RE3521_Peroxisome (EC 2.5.1.18), encoded by '2938;2939;2940;2941;2944;2946;2947;2948;2949;2950;2952;2953;2954;4257;4258;4259;9446;119391;221357;373156'.
- dioxygen + H+ + NADPH + 12-hydroxyeicosatetraenoate → H2O + NADP+ + 12,20-DiHETE in the cytosol. RE3522 (EC 1.14.13.30), encoded by '4051;8529;126410'.
- dioxygen + H+ + NADPH + 12-hydroxyeicosatetraenoate → H2O + NADP+ + 12,20-DiHETE in the endoplasmic reticulum. RE3522_EndoplasmicReticulum (EC 1.14.13.30), encoded by '4051;8529;126410'.
- dioxygen + H+ + 5(S)-HETE → H2O + Leukotriene B4 in the cytosol. RE3525_Cytosol (EC 1.13.11.31), encoded by '239'.
- dioxygen + H+ + 5(S)-HETE → H2O + Leukotriene B4 in the endoplasmic reticulum. RE3525_EndoplasmicReticulum (EC 1.13.11.31), encoded by '239'.
- 2 H+ + dioxygen + 5(S)-HETE → H2O + Leukotriene B4 in the mitochondrion. RE3525_Mitochondria (EC 1.13.11.31), encoded by '239'.
- 2 H+ + dioxygen + 5(S)-HETE → H2O + Leukotriene B4 in the nucleus. RE3525_Nucleus (EC 1.13.11.31), encoded by '239'.
- 2 H+ + dioxygen + 5(S)-HETE → H2O + Leukotriene B4 in the peroxisome. RE3525_Peroxisome (EC 1.13.11.31), encoded by '239'.
- dioxygen + 2 H+ + 5-oxo-(6E,8Z,11Z,14Z)-eicosatetraenoic acid → H2O + 5-oxo-12(S)-hydroxy-eicosa-6E,8Z,10E,14Z-tetraenoate in the cytosol. RE3526_Cytosol (EC 1.13.11.31), encoded by '239'.
- 5-oxo-12(S)-hydroxy-eicosa-6E,8Z,10E,14Z-tetraenoate ⇌ 5-oxo-6-trans-leukotriene B4 in the cytosol. RE3469, encoded by ''.

Genes: '2052;2053', '1109;1645;3291;51144', '240', '5207;5208', '239', '240, 239', '1543;1544;1545;1548;1549;1551;1553;1555;1558;1559;1562;1565;1571;1572;1573;1576;1577;1580;1588;11283;29785;57834;64816;66002;199974;260293', '', '873;874;10901', '4051;8529;126410', '2876;2877;2878;2879;2880;2882;257202;', '2876;2877;2878;2879;2880;2882;257202', '2938;2939;2940;2941;2944;2946;2947;2948;2949;2950;2952;2953;2954;4257;4258;4259;9446;119391;221357;373156'